Cardiolipin Biosynthesis CL(10:0/i-21:0/25:0/a-25:0) (SMP0182372, PW184064)

Organism: Homo sapiens
Category: Metabolite Pathway / Metabolic

Description
Cardiolipin (CL) is an important component of the inner mitochondrial membrane where it constitutes about 20% of the total lipid composition. It is essential for the optimal function of numerous enzymes that are involved in mitochondrial energy metabolism (Wikipedia). Cardiolipin biosynthesis occurs mainly in the mitochondria, but there also exists an alternative synthesis route for CDP-diacylglycerol that takes place in the endoplasmic reticulum. This second route may supplement this pathway. All membrane-localized enzymes are coloured dark green in the image. First, dihydroxyacetone phosphate (or glycerone phosphate) from glycolysis is used by the cytosolic enzyme glycerol-3-phosphate dehydrogenase [NAD(+)] to synthesize sn-glycerol 3-phosphate. Second, the mitochondrial outer membrane enzyme glycerol-3-phosphate acyltransferase esterifies an acyl-group to the sn-1 position of sn-glycerol 3-phosphate to form 1-acyl-sn-glycerol 3-phosphate (lysophosphatidic acid or LPA). Third, the enzyme 1-acyl-sn-glycerol-3-phosphate acyltransferase converts LPA into phosphatidic acid (PA or 1,2-diacyl-sn-glycerol 3-phosphate) by esterifying an acyl-group to the sn-2 position of the glycerol backbone. PA is then transferred to the inner mitochondrial membrane to continue cardiolipin synthesis. Fourth, magnesium-dependent phosphatidate cytidylyltransferase catalyzes the conversion of PA into CDP-diacylglycerol. Fifth, CDP-diacylglycerol--glycerol-3-phosphate 3-phosphatidyltransferase synthesizes phosphatidylglycerophosphate (PGP). Sixth, phosphatidylglycerophosphatase and protein-tyrosine phosphatase dephosphorylates PGP to form phosphatidylglycerol (PG). Last, cardiolipin synthase catalyzes the synthesis of cardiolipin by transferring a phosphatidyl group from a second CDP-diacylglycerol to PG. It requires a divalent metal cation cofactor.

References
PMID 16678169, PMID 21173190, PMID 22409430, PMID 18238778, PMID 16460752, PMID 24549054, PMID 7772607, PMID 14702039, PMID 17974005